# Cardiolipin Biosynthesis CL(i-15:0/22:0/23:0/23:0) (SMP0339832)

Organism: Mus musculus
Category: Metabolite Pathway / Metabolic

## Description
Cardiolipin (CL) is an important component of the inner mitochondrial membrane where it constitutes about 20% of the total lipid composition. It is essential for the optimal function of numerous enzymes that are involved in mitochondrial energy metabolism (Wikipedia). Cardiolipin biosynthesis occurs mainly in the mitochondria, but there also exists an alternative synthesis route for CDP-diacylglycerol that takes place in the endoplasmic reticulum. This second route may supplement this pathway. All membrane-localized enzymes are coloured dark green in the image. First, dihydroxyacetone phosphate (or glycerone phosphate) from glycolysis is used by the cytosolic enzyme glycerol-3-phosphate dehydrogenase [NAD(+)] to synthesize sn-glycerol 3-phosphate. Second, the mitochondrial outer membrane enzyme glycerol-3-phosphate acyltransferase esterifies an acyl-group to the sn-1 position of sn-glycerol 3-phosphate to form 1-acyl-sn-glycerol 3-phosphate (lysophosphatidic acid or LPA). Third, the enzyme 1-acyl-sn-glycerol-3-phosphate acyltransferase converts LPA into phosphatidic acid (PA or 1,2-diacyl-sn-glycerol 3-phosphate) by esterifying an acyl-group to the sn-2 position of the glycerol backbone. PA is then transferred to the inner mitochondrial membrane to continue cardiolipin synthesis. Fourth, magnesium-dependent phosphatidate cytidylyltransferase catalyzes the conversion of PA into CDP-diacylglycerol. Fifth, CDP-diacylglycerol--glycerol-3-phosphate 3-phosphatidyltransferase synthesizes phosphatidylglycerophosphate (PGP). Sixth, phosphatidylglycerophosphatase and protein-tyrosine phosphatase dephosphorylates PGP to form phosphatidylglycerol (PG). Last, cardiolipin synthase catalyzes the synthesis of cardiolipin by transferring a phosphatidyl group from a second CDP-diacylglycerol to PG. It requires a divalent metal cation cofactor.

## Proteins
Glycerol-3-phosphate dehydrogenase [NAD(+)], cytoplasmic (Gpd1, P13707); Glycerol-3-phosphate dehydrogenase [NAD(+)], cytoplasmic (Gpd1, Q5DTS5); 1-Acyl-sn-glycerol-3-phosphate acyltransferase epsilon (Agpat5, Q9D1E8); 1-acyl-sn-glycerol-3-phosphate acyltransferase epsilon (Agpat5, Q8CGN6); Phosphatidate cytidylyltransferase 2 (Cds2, Q99L43); Phosphatidate cytidylyltransferase 2 (Cds2, Q6NSU1); CDP-diacylglycerol--glycerol-3-phosphate 3-phosphatidyltransferase, mitochondrial (Pgs1, Q8BHF7); CDP-diacylglycerol--glycerol-3-phosphate 3-phosphatidyltransferase, mitochondrial (Pgs1, Q8R4R7); Phosphatidylglycerophosphatase and protein-tyrosine phosphatase 1 (Ptpmt1, Q66GT5); Phosphatidylglycerophosphatase and protein-tyrosine phosphatase 1 (Ptpmt1, Q9D622); Glycerol-3-phosphate acyltransferase; Cardiolipin synthase

## Genes in the diagram
Gpam, Crls1

## Metabolites
Coenzyme A; Cytidine monophosphate; Cytidine triphosphate; Dihydroxyacetone phosphate; Docosanoyl-CoA; Glycerol 3-phosphate; Hydrogen Ion; Isopentadecanoyl-CoA; LysoPA(i-15:0/0:0); NAD; NADH; PG(16:0/16:0); Phosphate; Pyrophosphate; Water

## Reactions among these elements
1. Dihydroxyacetone phosphate + NADH => Glycerol 3-phosphate + NAD; catalysed by Glycerol-3-phosphate dehydrogenase [NAD(+)], cytoplasmic (Gpd1)
2. Isopentadecanoyl-CoA + Glycerol 3-phosphate => Coenzyme A + LysoPA(i-15:0/0:0); catalysed by Glycerol-3-phosphate acyltransferase

## References
PMID 3027100, PMID 3755721, PMID 3015943, PMID 1721057, PMID 16682971, PMID 16141072